1-Acyl-sn-glycero-3-phosphoethanolamine (N-C12:0) metabolism (SMP0701516)

Organism: Megasphaera elsdenii
Category: Metabolite Pathway / Metabolic
Propagated by homology from SMP0652505

Summary
The metabolism of 1-Acyl-sn-glycero-3-phosphoethanolamine compounds represents a tightly coordinated sequence of biosynthetic and degradative processes that connect lipid metabolism with central carbon pathways such as glycolysis. The pathway typically begins with the formation of glycerol 3-phosphate, generated through the NADPH-dependent reduction of dihydroxyacetone phosphate (DHAP) by glycerol-3-phosphate dehydrogenase, linking the lipid pathway to glycolytic intermediates. This glycerol 3-phosphate then serves as a foundational scaffold for phospholipid biosynthesis. In the first acylation step, glycerol-3-phosphate acyltransferase transfers an acyl group from a corresponding acyl-CoA (such as lauroyl-, myristoyl-, or palmitoyl-CoA) to the sn-1 position, producing a lysophosphatidic acid (LysoPA) species. A second acyl chain, typically unsaturated, is added at the sn-2 position by 1-acylglycerol-3-phosphate O-acyltransferase, forming a fully acylated phosphatidic acid (PA). This PA is then activated by CDP-diglyceride synthetase using cytidine triphosphate (CTP) to yield CDP-diacylglycerol (CDP-DG), a key intermediate in the biosynthesis of phospholipids. Through the action of phosphatidylserine synthase, L-serine is incorporated to form phosphatidylserine (PS), which is subsequently decarboxylated by phosphatidylserine decarboxylase to produce phosphatidylethanolamine (PE). This PE can then undergo N-acylation of its ethanolamine headgroup, catalyzed by phospholipase A1, which transfers an additional acyl group (often saturated) from an acyl-CoA to form 1-Acyl-sn-glycero-3-phosphoethanolamine (N-acyl-PE). At this point, the N-acyl-PE molecule may function as a membrane-associated signaling or structural lipid. However, it can also be routed back into central metabolism. Glycerophosphoryl diester phosphodiesterase hydrolyzes the compound to yield 1-acyl-sn-glycerol 3-phosphate, ethanolamine, and a proton. The liberated ethanolamine is further catabolized by ethanolamine ammonia-lyase, which converts it into acetaldehyde and ammonia. Acetaldehyde is then oxidized by acetaldehyde dehydrogenase in the presence of NAD⁺ and Coenzyme A to form acetyl-CoA, a core metabolic intermediate that feeds directly into the TCA cycle or glycolysis via the acetyl-CoA.